Transport reactions in Homo sapiens (part 22 of 22)
Subsystem of blankName (saracardoso/Metabolic_Models), a genome-scale metabolic model of Homo sapiens. It holds 4034 reactions and 586 genes.

- ATP [cytosol] + H2O [cytosol] + Sm (D18:1/16:1), Sphingomyelin [cytosol] -> ADP [cytosol] + H+ [cytosol] + Pi [cytosol] + Sm (D18:1/16:1), Sphingomyelin [extracellular]. Transport of Sphingomyelin (D18:1/16:1), Active Transport (EC 3.6.3.44), encoded by ABCB1 or ABCC1. Closed in the default model.
- Sm (D18:1/17:0), Sphingomyelin [cytosol] -> Sm (D18:1/17:0), Sphingomyelin [extracellular]. Transport of Sphingomyelin (D18:1/17:0) (EC 2.3.1.13), no gene assigned. Closed in the default model.
- Sm (D18:1/17:0), Sphingomyelin [extracellular] -> Sm (D18:1/17:0), Sphingomyelin [cytosol]. Transport of Sphingomyelin (D18:1/17:0), Vescicular (EC 3.6.3.1), no gene assigned. PMID 11581500, 10856719. Closed in the default model.
- ATP [cytosol] + H2O [cytosol] + Sm (D18:1/17:0), Sphingomyelin [cytosol] -> ADP [cytosol] + H+ [cytosol] + Pi [cytosol] + Sm (D18:1/17:0), Sphingomyelin [extracellular]. Transport of Sphingomyelin (D18:1/17:0), Active (EC 3.6.3.44), encoded by ABCB1 or ABCC1. Closed in the default model.
- Sm (D18:1/18:0), Sphingomyelin [cytosol] -> Sm (D18:1/18:0), Sphingomyelin [extracellular]. Transport of Sphingomyelin (D18:1/18:0), no gene assigned. Closed in the default model.
- Sm (D18:1/18:0), Sphingomyelin [extracellular] -> Sm (D18:1/18:0), Sphingomyelin [cytosol]. Transport of Sphingomyelin (D18:1/18:0), Vescicular, no gene assigned. PMID 11581500, 10856719. Closed in the default model.
- ATP [cytosol] + H2O [cytosol] + Sm (D18:1/18:0), Sphingomyelin [cytosol] -> ADP [cytosol] + H+ [cytosol] + Pi [cytosol] + Sm (D18:1/18:0), Sphingomyelin [extracellular]. Transport of Sphingomyelin (D18:1/18:0), Active (EC 3.6.3.44), encoded by ABCB1 or ABCC1. Closed in the default model.
- Sm (D18:1/18:1), Sphingomyelin [cytosol] -> Sm (D18:1/18:1), Sphingomyelin [extracellular]. Transport of Sphingomyelin (D18:1/18:1), no gene assigned. Closed in the default model.
- Sm (D18:1/18:1), Sphingomyelin [extracellular] -> Sm (D18:1/18:1), Sphingomyelin [cytosol]. Transport of Sphingomyelin (D18:1/18:1), Vescicular, no gene assigned. PMID 11581500, 10856719. Closed in the default model.
- ATP [cytosol] + H2O [cytosol] + Sm (D18:1/18:1), Sphingomyelin [cytosol] -> ADP [cytosol] + H+ [cytosol] + Pi [cytosol] + Sm (D18:1/18:1), Sphingomyelin [extracellular]. Transport of Sphingomyelin (D18:1/18:1), Active (EC 3.6.3.44), encoded by ABCB1 or ABCC1. Closed in the default model.
- Sm (D18:1/20:0), Sphingomyelin [cytosol] -> Sm (D18:1/20:0), Sphingomyelin [extracellular]. Transport of Sphingomyelin (D18:1/20:0), no gene assigned. Closed in the default model.
- Sm (D18:1/20:0), Sphingomyelin [extracellular] -> Sm (D18:1/20:0), Sphingomyelin [cytosol]. Transport of Sphingomyelin (D18:1/20:0), Vescicular, no gene assigned. PMID 11581500, 10856719. Closed in the default model.
- ATP [cytosol] + H2O [cytosol] + Sm (D18:1/20:0), Sphingomyelin [cytosol] -> ADP [cytosol] + H+ [cytosol] + Pi [cytosol] + Sm (D18:1/20:0), Sphingomyelin [extracellular]. Transport of Sphingomyelin (D18:1/20:0), Active (EC 3.6.3.44), encoded by ABCB1 or ABCC1. Closed in the default model.
- Sm (D18:1/20:1), Sphingomyelin [cytosol] -> Sm (D18:1/20:1), Sphingomyelin [extracellular]. Transport of Sphingomyelin (D18:1/20:1), no gene assigned. Closed in the default model.
- Sm (D18:1/20:1), Sphingomyelin [extracellular] -> Sm (D18:1/20:1), Sphingomyelin [cytosol]. Transport of Sphingomyelin (D18:1/20:1), Vescicular, no gene assigned. PMID 11581500, 10856719. Closed in the default model.
- ATP [cytosol] + H2O [cytosol] + Sm (D18:1/20:1), Sphingomyelin [cytosol] -> ADP [cytosol] + H+ [cytosol] + Pi [cytosol] + Sm (D18:1/20:1), Sphingomyelin [extracellular]. Transport of Sphingomyelin (D18:1/20:1), Active (EC 3.6.3.44), encoded by ABCB1 or ABCC1. Closed in the default model.
- Sm (D18:1/21:0), Sphingomyelin [cytosol] -> Sm (D18:1/21:0), Sphingomyelin [extracellular]. Transport of Sphingomyelin (D18:1/21:0), no gene assigned. Closed in the default model.
- Sm (D18:1/21:0), Sphingomyelin [extracellular] -> Sm (D18:1/21:0), Sphingomyelin [cytosol]. Transport of Sphingomyelin (D18:1/21:0), Vescicular, no gene assigned. PMID 11581500, 10856719. Closed in the default model.
- ATP [cytosol] + H2O [cytosol] + Sm (D18:1/21:0), Sphingomyelin [cytosol] -> ADP [cytosol] + H+ [cytosol] + Pi [cytosol] + Sm (D18:1/21:0), Sphingomyelin [extracellular]. Transport of Sphingomyelin (D18:1/21:0), Active (EC 3.6.3.44), encoded by ABCB1 or ABCC1. Closed in the default model.
- Sm (D18:1/22:0), Sphingomyelin [cytosol] -> Sm (D18:1/22:0), Sphingomyelin [extracellular]. Transport of Sphingomyelin (D18:1/22:0), no gene assigned. Closed in the default model.
- Sm (D18:1/22:0), Sphingomyelin [extracellular] -> Sm (D18:1/22:0), Sphingomyelin [cytosol]. Transport of Sphingomyelin (D18:1/22:0), Vescicular Transport, no gene assigned. PMID 11581500, 10856719. Closed in the default model.
- ATP [cytosol] + H2O [cytosol] + Sm (D18:1/22:0), Sphingomyelin [cytosol] -> ADP [cytosol] + H+ [cytosol] + Pi [cytosol] + Sm (D18:1/22:0), Sphingomyelin [extracellular]. Transport of Sphingomyelin (D18:1/22:0), Active Transport (EC 3.6.3.44), encoded by ABCB1 or ABCC1. Closed in the default model.
- Sm (D18:1/22:1), Sphingomyelin [cytosol] -> Sm (D18:1/22:1), Sphingomyelin [extracellular]. Transport of Sphingomyelin (D18:1/22:1) (EC 2.3.1.13), no gene assigned. Closed in the default model.
- Sm (D18:1/22:1), Sphingomyelin [extracellular] -> Sm (D18:1/22:1), Sphingomyelin [cytosol]. Transport of Sphingomyelin (D18:1/22:1), Vescicular, no gene assigned. PMID 11581500, 10856719. Closed in the default model.
- ATP [cytosol] + H2O [cytosol] + Sm (D18:1/22:1), Sphingomyelin [cytosol] -> ADP [cytosol] + H+ [cytosol] + Pi [cytosol] + Sm (D18:1/22:1), Sphingomyelin [extracellular]. Transport of Sphingomyelin (D18:1/22:1), Active (EC 3.6.3.44), encoded by ABCB1 or ABCC1. Closed in the default model.
- Sm (D18:1/23:0), Sphingomyelin [cytosol] -> Sm (D18:1/23:0), Sphingomyelin [extracellular]. Transport of Sphingomyelin (D18:1/23:0), no gene assigned. Closed in the default model.
- Sm (D18:1/23:0), Sphingomyelin [extracellular] -> Sm (D18:1/23:0), Sphingomyelin [cytosol]. Transport of Sphingomyelin (D18:1/23:0), Vescicular, no gene assigned. PMID 11581500, 10856719. Closed in the default model.
- ATP [cytosol] + H2O [cytosol] + Sm (D18:1/23:0), Sphingomyelin [cytosol] -> ADP [cytosol] + H+ [cytosol] + Pi [cytosol] + Sm (D18:1/23:0), Sphingomyelin [extracellular]. Transport of Sphingomyelin (D18:1/23:0), Active (EC 3.6.3.44), encoded by ABCB1 or ABCC1. Closed in the default model.
- Sm (D18:0/24:0), Sphingomyelin [cytosol] -> Sm (D18:0/24:0), Sphingomyelin [extracellular]. Transport of Sphingomyelin (D18:0/24:0), no gene assigned. Closed in the default model.
- Sm (D18:0/24:0), Sphingomyelin [extracellular] -> Sm (D18:0/24:0), Sphingomyelin [cytosol]. Transport of Sphingomyelin (D18:0/24:0), Vescicular Transport, no gene assigned. PMID 11581500, 10856719. Closed in the default model.
- ATP [cytosol] + H2O [cytosol] + Sm (D18:0/24:0), Sphingomyelin [cytosol] -> ADP [cytosol] + H+ [cytosol] + Pi [cytosol] + Sm (D18:0/24:0), Sphingomyelin [extracellular]. Transport of Sphingomyelin (D18:0/24:0), Active Transport (EC 3.6.3.44), encoded by ABCB1 or ABCC1. Closed in the default model.
- Sm (D18:0/25:0), Sphingomyelin [cytosol] -> Sm (D18:0/25:0), Sphingomyelin [extracellular]. Transport of Sphingomyelin (D18:0/25:0), no gene assigned. Closed in the default model.
- Sm (D18:0/25:0), Sphingomyelin [extracellular] -> Sm (D18:0/25:0), Sphingomyelin [cytosol]. Transport of Sphingomyelin (D18:0/25:0), Vescicular Transport, no gene assigned. PMID 11581500, 10856719. Closed in the default model.
- ATP [cytosol] + H2O [cytosol] + Sm (D18:0/25:0), Sphingomyelin [cytosol] -> ADP [cytosol] + H+ [cytosol] + Pi [cytosol] + Sm (D18:0/25:0), Sphingomyelin [extracellular]. Transport of Sphingomyelin (D18:0/25:0), Active Transport (EC 3.6.3.44), encoded by ABCB1 or ABCC1. Closed in the default model.
- 2-Hydroxy-Isocaproate [extracellular] -> 2-Hydroxy-Isocaproate [cytosol]. Transport of 2-Hydroxy-Isocaproate, Extracellular, Uptake (EC 3.6.3.44), no gene assigned. Closed in the default model.
- 2-Hydroxy-Isocaproate [cytosol] -> 2-Hydroxy-Isocaproate [extracellular]. Transport of 2-Hydroxy-Isocaproate, Extracellular, Secretion, no gene assigned. Closed in the default model.
- methylamine [cytosol] <-> methylamine [extracellular]. Facilitated Diffusion via Aquaporin into Extracellular Space (EC 3.6.3.44), encoded by AQP8. PMID 15948717.
- H+ [cytosol] + methylamine [extracellular] -> H+ [extracellular] + methylamine [cytosol]. Transport via Proton Antiport (Ammonium Transporter Rh Type C Or Type B) into Extracellular Space, encoded by RHBG or RHCG. Closed in the default model.
- Na+ [extracellular] + hexadecenoylcarnitine(9) [extracellular] -> hexadecenoylcarnitine(9) [cytosol] + Na+ [cytosol]. Uptake via Octn2 Transporter into Extracellular Space, encoded by SLC1A5 or SLC22A5. PMID 9685390, 11306651. Closed in the default model.
- hexadecenoylcarnitine(9) [cytosol] <-> hexadecenoylcarnitine(9) [extracellular]. Passive Diffusion into Extracellular Space, no gene assigned. PMID 26037250.
- calcitriol [extracellular] -> calcitriol [cytosol]. Transport As Vitamin D, encoded by NPC1L1 or SCARB1 or CD36. Closed in the default model.
- calcitriol [cytosol] -> calcitriol [extracellular]. Assumed Passive Diffusion into Extracellular Space, no gene assigned.
- apoB100 [cytosol] -> apoB100 [extracellular]. Transport of Apo B, Extracellular, no gene assigned. Closed in the default model.
- apoB100 [extracellular] -> apoB100 [cytosol]. Transport of Apo B, Extracellular, no gene assigned. Closed in the default model.
- apoC1 [cytosol] -> apoC1 [extracellular]. Transport of Apo C1, Extracellular, no gene assigned. Closed in the default model.
- apoC1 [extracellular] -> apoC1 [cytosol]. Transport of Apo C1, Extracellular, no gene assigned. Closed in the default model.
- apoC2 [cytosol] -> apoC2 [extracellular]. Transport of Apo C2, Extracellular, no gene assigned. Closed in the default model.
- apoC2 [extracellular] -> apoC2 [cytosol]. Transport of Apo C2, Extracellular, no gene assigned. Closed in the default model.
- apoC3 [cytosol] -> apoC3 [extracellular]. Transport of Apo C3, Extracellular, no gene assigned. Closed in the default model.
- apoC3 [extracellular] -> apoC3 [cytosol]. Transport of Apo C3, Extracellular, no gene assigned. Closed in the default model.
- apoE [cytosol] -> apoE [extracellular]. Transport of Apo E, Extracellular, no gene assigned.
- apoE [extracellular] -> apoE [cytosol]. Transport of Apo E, Extracellular, no gene assigned. Closed in the default model.
- ATP [cytosol] + H2O [cytosol] + 12-Dehydrocholic acid; 12-Oxodeoxycholic acid; 12oxo-3alpha,7alpha-Dihydroxy-5beta-cholan-24-oic acid [cytosol] -> ADP [cytosol] + H+ [cytosol] + Pi [cytosol] + 12-Dehydrocholic acid; 12-Oxodeoxycholic acid; 12oxo-3alpha,7alpha-Dihydroxy-5beta-cholan-24-oic acid [extracellular]. 12-Dehydrocholic acid ABC bile acid transporter, encoded by ABCC2 or ABCB11 or ABCC3 or ABCC4. PMID 25210150, 26579438, 23506869. Closed in the default model.
- HCO3- [cytosol] + 12-Dehydrocholic acid; 12-Oxodeoxycholic acid; 12oxo-3alpha,7alpha-Dihydroxy-5beta-cholan-24-oic acid [extracellular] -> HCO3- [extracellular] + 12-Dehydrocholic acid; 12-Oxodeoxycholic acid; 12oxo-3alpha,7alpha-Dihydroxy-5beta-cholan-24-oic acid [cytosol]. 12-Dehydrocholic acid transport via bicarbonate countertransport, encoded by SLCO1B3 or SLCO1B1 or SLC51A or SLC51B. PMID 25210150, 26579438. Closed in the default model.
- 2 Na+ [extracellular] + 12-Dehydrocholic acid; 12-Oxodeoxycholic acid; 12oxo-3alpha,7alpha-Dihydroxy-5beta-cholan-24-oic acid [extracellular] -> 2 Na+ [cytosol] + 12-Dehydrocholic acid; 12-Oxodeoxycholic acid; 12oxo-3alpha,7alpha-Dihydroxy-5beta-cholan-24-oic acid [cytosol]. 12-Dehydrocholic acid transport via sodium cotransport, encoded by SLC10A1 or SLC10A2. PMID 25210150, 26579438. Closed in the default model.
- ATP [cytosol] + H2O [cytosol] + 3-Dehydrochenodeoxychollyc acid; 7oxo-3alpha-hydroxy-5beta-cholan-24-oic acid [cytosol] -> ADP [cytosol] + H+ [cytosol] + Pi [cytosol] + 3-Dehydrochenodeoxychollyc acid; 7oxo-3alpha-hydroxy-5beta-cholan-24-oic acid [extracellular]. 3-Dehydrochenodeoxycholic acid ABC bile acid transporter, encoded by ABCC2 or ABCB11 or ABCC3 or ABCC4. PMID 25210150, 26579438, 23506869. Closed in the default model.
- HCO3- [cytosol] + 3-Dehydrochenodeoxychollyc acid; 7oxo-3alpha-hydroxy-5beta-cholan-24-oic acid [extracellular] -> HCO3- [extracellular] + 3-Dehydrochenodeoxychollyc acid; 7oxo-3alpha-hydroxy-5beta-cholan-24-oic acid [cytosol]. 3-Dehydrochenodeoxycholic acid transport via bicarbonate countertransport, encoded by SLCO1B3 or SLCO1B1 or SLC51A or SLC51B. PMID 25210150, 26579438. Closed in the default model.
- 2 Na+ [extracellular] + 3-Dehydrochenodeoxychollyc acid; 7oxo-3alpha-hydroxy-5beta-cholan-24-oic acid [extracellular] -> 2 Na+ [cytosol] + 3-Dehydrochenodeoxychollyc acid; 7oxo-3alpha-hydroxy-5beta-cholan-24-oic acid [cytosol]. 3-Dehydrochenodeoxycholic acid transport via sodium cotransport, encoded by SLC10A1 or SLC10A2. PMID 25210150, 26579438. Closed in the default model.
- ATP [cytosol] + H2O [cytosol] + 3-Dehydrocholic acid; 3oxo-7alpha,12alpha-Dihydroxy-5beta-cholan-24-oic acid [cytosol] -> ADP [cytosol] + H+ [cytosol] + Pi [cytosol] + 3-Dehydrocholic acid; 3oxo-7alpha,12alpha-Dihydroxy-5beta-cholan-24-oic acid [extracellular]. 3-Dehydrocholic acid  ABC bile acid transporter, encoded by ABCC2 or ABCB11 or ABCC3 or ABCC4. PMID 25210150, 26579438, 23506869. Closed in the default model.
- HCO3- [cytosol] + 3-Dehydrocholic acid; 3oxo-7alpha,12alpha-Dihydroxy-5beta-cholan-24-oic acid [extracellular] -> HCO3- [extracellular] + 3-Dehydrocholic acid; 3oxo-7alpha,12alpha-Dihydroxy-5beta-cholan-24-oic acid [cytosol]. 3-Dehydrocholic acid  transport via bicarbonate countertransport, encoded by SLCO1B3 or SLCO1B1 or SLC51A or SLC51B. PMID 25210150, 26579438. Closed in the default model.
- 2 Na+ [extracellular] + 3-Dehydrocholic acid; 3oxo-7alpha,12alpha-Dihydroxy-5beta-cholan-24-oic acid [extracellular] -> 2 Na+ [cytosol] + 3-Dehydrocholic acid; 3oxo-7alpha,12alpha-Dihydroxy-5beta-cholan-24-oic acid [cytosol]. 3-Dehydrocholic acid  transport via sodium cotransport, encoded by SLC10A1 or SLC10A2. PMID 25210150, 26579438. Closed in the default model.
- ATP [cytosol] + H2O [cytosol] + 3-dehydro-Deoxycholate [cytosol] -> ADP [cytosol] + H+ [cytosol] + Pi [cytosol] + 3-dehydro-Deoxycholate [extracellular]. 3-dehydro-deoxycholic acid ABC bile acid transporter, encoded by ABCC2 or ABCB11 or ABCC3. PMID 25210150, 26579438. Closed in the default model.
- HCO3- [cytosol] + 3-dehydro-Deoxycholate [extracellular] -> HCO3- [extracellular] + 3-dehydro-Deoxycholate [cytosol]. 3-dehydro-deoxycholic acid transport via bicarbonate countertransport, encoded by SLCO1B3 or SLCO1B1 or SLC51A or SLC51B. PMID 25210150, 26579438. Closed in the default model.
- 2 Na+ [extracellular] + 3-dehydro-Deoxycholate [extracellular] -> 2 Na+ [cytosol] + 3-dehydro-Deoxycholate [cytosol]. 3-dehydro-deoxycholic acid transport via sodium cotransport, encoded by SLC10A1 or SLC10A2. PMID 25210150, 26579438. Closed in the default model.
- ATP [cytosol] + H2O [cytosol] + 3-dehydro-Lithocholate [cytosol] -> ADP [cytosol] + H+ [cytosol] + Pi [cytosol] + 3-dehydro-Lithocholate [extracellular]. 3-dehydro-lithocholic acid ABC bile acid transporter, encoded by ABCC2 or ABCB11 or ABCC3. PMID 25210150, 26579438. Closed in the default model.
- HCO3- [cytosol] + 3-dehydro-Lithocholate [extracellular] -> HCO3- [extracellular] + 3-dehydro-Lithocholate [cytosol]. 3-dehydro-lithocholic acid transport via bicarbonate countertransport, encoded by SLCO1B3 or SLCO1B1 or SLC51A or SLC51B. PMID 25210150, 26579438. Closed in the default model.
- 2 Na+ [extracellular] + 3-dehydro-Lithocholate [extracellular] -> 2 Na+ [cytosol] + 3-dehydro-Lithocholate [cytosol]. 3-dehydro-lithocholic acid transport via sodium cotransport, encoded by SLC10A1 or SLC10A2. PMID 25210150, 26579438. Closed in the default model.
- ATP [cytosol] + H2O [cytosol] + 7-Dehydrochenodeoxycholic acid; 7oxo-3alpha-hydroxy-5beta-cholan-24-oic acid [cytosol] -> ADP [cytosol] + H+ [cytosol] + Pi [cytosol] + 7-Dehydrochenodeoxycholic acid; 7oxo-3alpha-hydroxy-5beta-cholan-24-oic acid [extracellular]. 7-Dehydrochenodeoxycholic acid ABC bile acid transporter, encoded by ABCC2 or ABCB11 or ABCC3 or ABCC4. PMID 25210150, 26579438, 23506869. Closed in the default model.
- HCO3- [cytosol] + 7-Dehydrochenodeoxycholic acid; 7oxo-3alpha-hydroxy-5beta-cholan-24-oic acid [extracellular] -> HCO3- [extracellular] + 7-Dehydrochenodeoxycholic acid; 7oxo-3alpha-hydroxy-5beta-cholan-24-oic acid [cytosol]. 7-Dehydrochenodeoxycholic acid transport via bicarbonate countertransport, encoded by SLCO1B3 or SLCO1B1 or SLC51A or SLC51B. PMID 25210150, 26579438. Closed in the default model.
- 2 Na+ [extracellular] + 7-Dehydrochenodeoxycholic acid; 7oxo-3alpha-hydroxy-5beta-cholan-24-oic acid [extracellular] -> 2 Na+ [cytosol] + 7-Dehydrochenodeoxycholic acid; 7oxo-3alpha-hydroxy-5beta-cholan-24-oic acid [cytosol]. 7-Dehydrochenodeoxycholic acid transport via sodium cotransport, encoded by SLC10A1 or SLC10A2. PMID 25210150, 26579438. Closed in the default model.
- ATP [cytosol] + H2O [cytosol] + 7-Dehydrocholic acid; 7-Oxodeoxycholic acid; 7oxo-3alpha,12alpha-Dihydroxy-5beta-cholan-24-oic acid [cytosol] -> ADP [cytosol] + H+ [cytosol] + Pi [cytosol] + 7-Dehydrocholic acid; 7-Oxodeoxycholic acid; 7oxo-3alpha,12alpha-Dihydroxy-5beta-cholan-24-oic acid [extracellular]. 7-Dehydrocholic acid ABC bile acid transporter, encoded by ABCC2 or ABCB11 or ABCC3 or ABCC4. PMID 25210150, 26579438, 23506869. Closed in the default model.
- HCO3- [cytosol] + 7-Dehydrocholic acid; 7-Oxodeoxycholic acid; 7oxo-3alpha,12alpha-Dihydroxy-5beta-cholan-24-oic acid [extracellular] -> HCO3- [extracellular] + 7-Dehydrocholic acid; 7-Oxodeoxycholic acid; 7oxo-3alpha,12alpha-Dihydroxy-5beta-cholan-24-oic acid [cytosol]. 7-Dehydrocholic acid transport via bicarbonate countertransport, encoded by SLCO1B3 or SLCO1B1 or SLC51A or SLC51B. PMID 25210150, 26579438. Closed in the default model.
- 2 Na+ [extracellular] + 7-Dehydrocholic acid; 7-Oxodeoxycholic acid; 7oxo-3alpha,12alpha-Dihydroxy-5beta-cholan-24-oic acid [extracellular] -> 2 Na+ [cytosol] + 7-Dehydrocholic acid; 7-Oxodeoxycholic acid; 7oxo-3alpha,12alpha-Dihydroxy-5beta-cholan-24-oic acid [cytosol]. 7-Dehydrocholic acid transport via sodium cotransport, encoded by SLC10A1 or SLC10A2. PMID 25210150, 26579438. Closed in the default model.
- ATP [cytosol] + H2O [cytosol] + Cholic acid 3-sulfate [cytosol] -> ADP [cytosol] + H+ [cytosol] + Pi [cytosol] + Cholic acid 3-sulfate [extracellular]. Cholic acid 3-sulfate ABC bile acid transporter, encoded by ABCC2 or ABCC3 or ABCG2 or ABCC4. PMID 19131563, 25210150. Closed in the default model.
- HCO3- [cytosol] + Cholic acid 3-sulfate [extracellular] -> HCO3- [extracellular] + Cholic acid 3-sulfate [cytosol]. Cholic acid 3-sulfate transport via bicarbonate countertransport, encoded by SLCO1B3 or SLCO1B1. PMID 19131563. Closed in the default model.
- ATP [cytosol] + H2O [cytosol] + Coprostanol [cytosol] -> ADP [cytosol] + H+ [cytosol] + Pi [cytosol] + Coprostanol [extracellular]. Coprostanol ABC bile acid transporter, encoded by ABCC2 or ABCB11 or ABCC3 or ABCC4. PMID 25210150, 26579438, 23506869. Closed in the default model.
- HCO3- [cytosol] + Coprostanol [extracellular] -> HCO3- [extracellular] + Coprostanol [cytosol]. Coprostanol transport via bicarbonate countertransport, encoded by SLCO1B3 or SLCO1B1 or SLC51A or SLC51B. PMID 25210150, 26579438. Closed in the default model.
- 2 Na+ [extracellular] + Coprostanol [extracellular] -> 2 Na+ [cytosol] + Coprostanol [cytosol]. Coprostanol transport via sodium cotransport, encoded by SLC10A1 or SLC10A2. PMID 25210150, 26579438. Closed in the default model.
- ATP [cytosol] + H2O [cytosol] + Deoxycholic acid 3-sulfate [cytosol] -> ADP [cytosol] + H+ [cytosol] + Pi [cytosol] + Deoxycholic acid 3-sulfate [extracellular]. Deoxycholic acid 3-sulfate ABC bile acid transporter, encoded by ABCC2 or ABCC3 or ABCG2 or ABCC4. PMID 19131563, 25210150. Closed in the default model.
- HCO3- [cytosol] + Deoxycholic acid 3-sulfate [extracellular] -> HCO3- [extracellular] + Deoxycholic acid 3-sulfate [cytosol]. Deoxycholic acid 3-sulfate transport via bicarbonate countertransport, encoded by SLCO1B3 or SLCO1B1. PMID 19131563. Closed in the default model.
- ATP [cytosol] + H2O [cytosol] + Glycocholic acid 3-sulfate [cytosol] -> ADP [cytosol] + H+ [cytosol] + Pi [cytosol] + Glycocholic acid 3-sulfate [extracellular]. Glycocholic acid 3-sulfate ABC bile acid transporter, encoded by ABCC2 or ABCC3 or ABCG2 or ABCC4. PMID 19131563, 25210150. Closed in the default model.
- HCO3- [cytosol] + Glycocholic acid 3-sulfate [extracellular] -> HCO3- [extracellular] + Glycocholic acid 3-sulfate [cytosol]. Glycocholic acid 3-sulfate transport via bicarbonate countertransport, encoded by SLCO1B3 or SLCO1B1. PMID 19131563. Closed in the default model.
- ATP [cytosol] + H2O [cytosol] + Glycochenodeoxycholic acid 3-sulfate [cytosol] -> ADP [cytosol] + H+ [cytosol] + Pi [cytosol] + Glycochenodeoxycholic acid 3-sulfate [extracellular]. Glycochenodeoxycholic acid 3-sulfate ABC bile acid transporter, encoded by ABCC2 or ABCC3 or ABCG2 or ABCC4. PMID 19131563, 25210150. Closed in the default model.
- HCO3- [cytosol] + Glycochenodeoxycholic acid 3-sulfate [extracellular] -> HCO3- [extracellular] + Glycochenodeoxycholic acid 3-sulfate [cytosol]. Glycochenodeoxycholic acid 3-sulfate via bicarbonate countertransport, encoded by SLCO1B3 or SLCO1B1. PMID 19131563. Closed in the default model.
- ATP [cytosol] + H2O [cytosol] + Glycodeoxycholic acid 3-sulfate [cytosol] -> ADP [cytosol] + H+ [cytosol] + Pi [cytosol] + Glycodeoxycholic acid 3-sulfate [extracellular]. Glycodeoxycholic acid 3-sulfate ABC bile acid transporter, encoded by ABCC2 or ABCC3 or ABCG2 or ABCC4. PMID 19131563, 25210150. Closed in the default model.
- HCO3- [cytosol] + Glycodeoxycholic acid 3-sulfate [extracellular] -> HCO3- [extracellular] + Glycodeoxycholic acid 3-sulfate [cytosol]. Glycodeoxycholic acid 3-sulfate via bicarbonate countertransport, encoded by SLCO1B3 or SLCO1B1. PMID 19131563. Closed in the default model.
- ATP [cytosol] + H2O [cytosol] + Glycoursodeoxycholic acid 3-sulfate [cytosol] -> ADP [cytosol] + H+ [cytosol] + Pi [cytosol] + Glycoursodeoxycholic acid 3-sulfate [extracellular]. Glycoursodeoxycholic acid 3-sulfate ABC bile acid transporter, encoded by ABCC2 or ABCC3 or ABCG2 or ABCC4. PMID 19131563, 25210150. Closed in the default model.
- HCO3- [cytosol] + Glycoursodeoxycholic acid 3-sulfate [extracellular] -> HCO3- [extracellular] + Glycoursodeoxycholic acid 3-sulfate [cytosol]. Glycoursodeoxycholic acid 3-sulfate via bicarbonate countertransport, encoded by SLCO1B3 or SLCO1B1. PMID 19131563. Closed in the default model.
- ATP [cytosol] + H2O [cytosol] + Hyocholic acid; gamma-Muricholate [cytosol] -> ADP [cytosol] + H+ [cytosol] + Pi [cytosol] + Hyocholic acid; gamma-Muricholate [extracellular]. hyocholic acid ABC bile acid transporter, encoded by ABCC2 or ABCB11 or ABCC3. PMID 25210150, 26579438. Closed in the default model.
- HCO3- [cytosol] + Hyocholic acid; gamma-Muricholate [extracellular] -> HCO3- [extracellular] + Hyocholic acid; gamma-Muricholate [cytosol]. hyocholic acid transport via bicarbonate countertransport, encoded by SLCO1B3 or SLCO1B1 or SLC51A or SLC51B. PMID 25210150, 26579438. Closed in the default model.
- Hyocholic acid; gamma-Muricholate [cytosol] -> Hyocholic acid; gamma-Muricholate [endoplasmic reticulum]. Bile salt transport (hyocholic acid), no gene assigned. PMID 15975683. Closed in the default model.
- 2 Na+ [extracellular] + Hyocholic acid; gamma-Muricholate [extracellular] -> 2 Na+ [cytosol] + Hyocholic acid; gamma-Muricholate [cytosol]. hyocholic acid transport via sodium cotransport, encoded by SLC10A1 or SLC10A2. PMID 25210150, 26579438. Closed in the default model.
- ATP [cytosol] + H2O [cytosol] + Isochenodeoxycholic acid; 3beta,7alpha-Dihydroxy-5beta-cholanic acid [cytosol] -> ADP [cytosol] + H+ [cytosol] + Pi [cytosol] + Isochenodeoxycholic acid; 3beta,7alpha-Dihydroxy-5beta-cholanic acid [extracellular]. Isochenodeoxycholic acid ABC bile acid transporter, encoded by ABCC2 or ABCB11 or ABCC3 or ABCC4. PMID 25210150, 26579438, 23506869. Closed in the default model.
- HCO3- [cytosol] + Isochenodeoxycholic acid; 3beta,7alpha-Dihydroxy-5beta-cholanic acid [extracellular] -> HCO3- [extracellular] + Isochenodeoxycholic acid; 3beta,7alpha-Dihydroxy-5beta-cholanic acid [cytosol]. Isochenodeoxycholic acid transport via bicarbonate countertransport, encoded by SLCO1B3 or SLCO1B1 or SLC51A or SLC51B. PMID 25210150, 26579438. Closed in the default model.
- 2 Na+ [extracellular] + Isochenodeoxycholic acid; 3beta,7alpha-Dihydroxy-5beta-cholanic acid [extracellular] -> 2 Na+ [cytosol] + Isochenodeoxycholic acid; 3beta,7alpha-Dihydroxy-5beta-cholanic acid [cytosol]. Isochenodeoxycholic acid transport via sodium cotransport, encoded by SLC10A1 or SLC10A2. PMID 25210150, 26579438. Closed in the default model.
- ATP [cytosol] + H2O [cytosol] + Isochenodeoxycholic acid; 3beta,7alpha,12alpha-Trihydroxy-5beta-cholanic acid [cytosol] -> ADP [cytosol] + H+ [cytosol] + Pi [cytosol] + Isochenodeoxycholic acid; 3beta,7alpha,12alpha-Trihydroxy-5beta-cholanic acid [extracellular]. Isocholic acid ABC bile acid transporter, encoded by ABCC2 or ABCB11 or ABCC3 or ABCC4. PMID 25210150, 26579438, 23506869. Closed in the default model.
- HCO3- [cytosol] + Isochenodeoxycholic acid; 3beta,7alpha,12alpha-Trihydroxy-5beta-cholanic acid [extracellular] -> HCO3- [extracellular] + Isochenodeoxycholic acid; 3beta,7alpha,12alpha-Trihydroxy-5beta-cholanic acid [cytosol]. Isocholic acid transport via bicarbonate countertransport, encoded by SLCO1B3 or SLCO1B1 or SLC51A or SLC51B. PMID 25210150, 26579438. Closed in the default model.
- 2 Na+ [extracellular] + Isochenodeoxycholic acid; 3beta,7alpha,12alpha-Trihydroxy-5beta-cholanic acid [extracellular] -> 2 Na+ [cytosol] + Isochenodeoxycholic acid; 3beta,7alpha,12alpha-Trihydroxy-5beta-cholanic acid [cytosol]. Isocholic acid transport via sodium cotransport, encoded by SLC10A1 or SLC10A2. PMID 25210150, 26579438. Closed in the default model.
- ATP [cytosol] + H2O [cytosol] + Lithocholic acid 3-sulfate [cytosol] -> ADP [cytosol] + H+ [cytosol] + Pi [cytosol] + Lithocholic acid 3-sulfate [extracellular]. Lithocholic acid 3-sulfate ABC bile acid transporter, encoded by ABCC2 or ABCC3 or ABCG2 or ABCC4. PMID 19131563, 25210150. Closed in the default model.
- HCO3- [cytosol] + Lithocholic acid 3-sulfate [extracellular] -> HCO3- [extracellular] + Lithocholic acid 3-sulfate [cytosol]. Lithocholic acid 3-sulfate transport via bicarbonate countertransport, encoded by SLCO1B3 or SLCO1B1. PMID 19131563. Closed in the default model.
- ATP [cytosol] + H2O [cytosol] + Taurocholic acid 3-sulfate [cytosol] -> ADP [cytosol] + H+ [cytosol] + Pi [cytosol] + Taurocholic acid 3-sulfate [extracellular]. Taurocholic acid 3-sulfate ABC bile acid transporter, encoded by ABCC2 or ABCC3 or ABCG2 or ABCC4. PMID 19131563, 25210150. Closed in the default model.
- HCO3- [cytosol] + Taurocholic acid 3-sulfate [extracellular] -> HCO3- [extracellular] + Taurocholic acid 3-sulfate [cytosol]. Taurocholic acid 3-sulfate transport via bicarbonate countertransport, encoded by SLCO1B3 or SLCO1B1. PMID 19131563. Closed in the default model.
- ATP [cytosol] + H2O [cytosol] + Taurochenodeoxycholic acid 3-sulfate [cytosol] -> ADP [cytosol] + H+ [cytosol] + Pi [cytosol] + Taurochenodeoxycholic acid 3-sulfate [extracellular]. Taurochenodeoxycholic acid 3-sulfate ABC bile acid transporter, encoded by ABCC2 or ABCC3 or ABCG2 or ABCC4. PMID 19131563, 25210150. Closed in the default model.
- HCO3- [cytosol] + Taurochenodeoxycholic acid 3-sulfate [extracellular] -> HCO3- [extracellular] + Taurochenodeoxycholic acid 3-sulfate [cytosol]. Taurochenodeoxycholic acid 3-sulfate transport via bicarbonate countertransport, encoded by SLCO1B3 or SLCO1B1. PMID 19131563. Closed in the default model.
- ATP [cytosol] + H2O [cytosol] + Taurodeoxycholic acid 3-sulfate [cytosol] -> ADP [cytosol] + H+ [cytosol] + Pi [cytosol] + Taurodeoxycholic acid 3-sulfate [extracellular]. Taurodeoxycholic acid 3-sulfate ABC bile acid transporter, encoded by ABCC2 or ABCC3 or ABCG2 or ABCC4. PMID 19131563, 25210150. Closed in the default model.
- HCO3- [cytosol] + Taurodeoxycholic acid 3-sulfate [extracellular] -> HCO3- [extracellular] + Taurodeoxycholic acid 3-sulfate [cytosol]. Taurodeoxycholic acid 3-sulfate transport via bicarbonate countertransport, encoded by SLCO1B3 or SLCO1B1. PMID 19131563. Closed in the default model.
- ATP [cytosol] + H2O [cytosol] + Taurohyocholic acid; N-(3alpha,6alpha,7alpha-Trihydroxy-5beta-cholan-24-oyl)taurine [cytosol] -> ADP [cytosol] + H+ [cytosol] + Pi [cytosol] + Taurohyocholic acid; N-(3alpha,6alpha,7alpha-Trihydroxy-5beta-cholan-24-oyl)taurine [extracellular]. taurohyocholic acid ABC bile acid transporter, encoded by ABCC2 or ABCB11 or ABCC3. PMID 25210150, 26579438. Closed in the default model.
- HCO3- [cytosol] + Taurohyocholic acid; N-(3alpha,6alpha,7alpha-Trihydroxy-5beta-cholan-24-oyl)taurine [extracellular] -> HCO3- [extracellular] + Taurohyocholic acid; N-(3alpha,6alpha,7alpha-Trihydroxy-5beta-cholan-24-oyl)taurine [cytosol]. taurohyocholic acid transport via bicarbonate countertransport, encoded by SLCO1B3 or SLCO1B1 or SLC51A or SLC51B. PMID 25210150, 26579438. Closed in the default model.
- 2 Na+ [extracellular] + Taurohyocholic acid; N-(3alpha,6alpha,7alpha-Trihydroxy-5beta-cholan-24-oyl)taurine [extracellular] -> 2 Na+ [cytosol] + Taurohyocholic acid; N-(3alpha,6alpha,7alpha-Trihydroxy-5beta-cholan-24-oyl)taurine [cytosol]. taurohyocholic acid transport via sodium cotransport, encoded by SLC10A1 or SLC10A2. PMID 25210150, 26579438. Closed in the default model.
- ATP [cytosol] + H2O [cytosol] + Tauroursodeoxycholic acid 3-sulfate [cytosol] -> ADP [cytosol] + H+ [cytosol] + Pi [cytosol] + Tauroursodeoxycholic acid 3-sulfate [extracellular]. Tauroursodeoxycholic acid 3-sulfate ABC bile acid transporter, encoded by ABCC2 or ABCC3 or ABCG2 or ABCC4. PMID 19131563, 25210150. Closed in the default model.
- HCO3- [cytosol] + Tauroursodeoxycholic acid 3-sulfate [extracellular] -> HCO3- [extracellular] + Tauroursodeoxycholic acid 3-sulfate [cytosol]. Tauroursodeoxycholic acid 3-sulfate transport via bicarbonate countertransport, encoded by SLCO1B3 or SLCO1B1. PMID 19131563. Closed in the default model.
- ATP [cytosol] + H2O [cytosol] + Ursocholic acid; 3alpha,7beta,12alpha-Trihydroxy-5beta-cholan-24-oic acid; 3alpha,7beta,12alpha-Trihydroxy-5beta-cholanic acid; 7beta-Hydroxyisocholic acid; 7-Epicholic acid [cytosol] -> ADP [cytosol] + H+ [cytosol] + Pi [cytosol] + Ursocholic acid; 3alpha,7beta,12alpha-Trihydroxy-5beta-cholan-24-oic acid; 3alpha,7beta,12alpha-Trihydroxy-5beta-cholanic acid; 7beta-Hydroxyisocholic acid; 7-Epicholic acid [extracellular]. Ursocholic acid ABC bile acid transporter, encoded by ABCC2 or ABCB11 or ABCC3 or ABCC4. PMID 25210150, 26579438, 23506869. Closed in the default model.
- HCO3- [cytosol] + Ursocholic acid; 3alpha,7beta,12alpha-Trihydroxy-5beta-cholan-24-oic acid; 3alpha,7beta,12alpha-Trihydroxy-5beta-cholanic acid; 7beta-Hydroxyisocholic acid; 7-Epicholic acid [extracellular] -> HCO3- [extracellular] + Ursocholic acid; 3alpha,7beta,12alpha-Trihydroxy-5beta-cholan-24-oic acid; 3alpha,7beta,12alpha-Trihydroxy-5beta-cholanic acid; 7beta-Hydroxyisocholic acid; 7-Epicholic acid [cytosol]. Ursocholic acid transport via bicarbonate countertransport, encoded by SLCO1B3 or SLCO1B1 or SLC51A or SLC51B. PMID 25210150, 26579438. Closed in the default model.
- 2 Na+ [extracellular] + Ursocholic acid; 3alpha,7beta,12alpha-Trihydroxy-5beta-cholan-24-oic acid; 3alpha,7beta,12alpha-Trihydroxy-5beta-cholanic acid; 7beta-Hydroxyisocholic acid; 7-Epicholic acid [extracellular] -> 2 Na+ [cytosol] + Ursocholic acid; 3alpha,7beta,12alpha-Trihydroxy-5beta-cholan-24-oic acid; 3alpha,7beta,12alpha-Trihydroxy-5beta-cholanic acid; 7beta-Hydroxyisocholic acid; 7-Epicholic acid [cytosol]. Ursocholic acid transport via sodium cotransport, encoded by SLC10A1 or SLC10A2. PMID 25210150, 26579438. Closed in the default model.
- ATP [cytosol] + H2O [cytosol] + omega-muricholic acid [cytosol] -> ADP [cytosol] + H+ [cytosol] + Pi [cytosol] + omega-muricholic acid [extracellular]. MAR10082, encoded by ABCB11 or ABCC3. PMID 17404808, 19498215. Closed in the default model.
- 2 Na+ [extracellular] + omega-muricholic acid [extracellular] -> 2 Na+ [cytosol] + omega-muricholic acid [cytosol]. MAR10118, encoded by SLC10A1. PMID 17404808, 19498215. Closed in the default model.
- ATP [cytosol] + H2O [cytosol] + hyocholic acid [cytosol] -> ADP [cytosol] + H+ [cytosol] + Pi [cytosol] + hyocholic acid [extracellular]. MAR10103, encoded by ABCB11 or ABCC3. PMID 17404808, 19498215. Closed in the default model.
- 2 Na+ [extracellular] + hyocholic acid [extracellular] -> 2 Na+ [cytosol] + hyocholic acid [cytosol]. MAR10119, encoded by SLC10A1. PMID 17404808, 19498215. Closed in the default model.
- ATP [cytosol] + H2O [cytosol] + dehydrocholic acid [cytosol] -> ADP [cytosol] + H+ [cytosol] + Pi [cytosol] + dehydrocholic acid [extracellular]. MAR10110, encoded by ABCB11 or ABCC3. PMID 17404808, 19498215. Closed in the default model.
- 2 Na+ [extracellular] + dehydrocholic acid [extracellular] -> 2 Na+ [cytosol] + dehydrocholic acid [cytosol]. MAR10120, encoded by SLC10A1. PMID 17404808, 19498215. Closed in the default model.
- ATP [cytosol] + H2O [cytosol] + tauro-hyodeoxycholic acid [cytosol] -> ADP [cytosol] + H+ [cytosol] + Pi [cytosol] + tauro-hyodeoxycholic acid [extracellular]. MAR10125, encoded by ABCB11 or ABCC3. PMID 17404808, 19498215. Closed in the default model.
- 2 Na+ [extracellular] + tauro-hyodeoxycholic acid [extracellular] -> 2 Na+ [cytosol] + tauro-hyodeoxycholic acid [cytosol]. MAR10127, encoded by SLC10A1. PMID 17404808, 19498215. Closed in the default model.
Boundary reactions, extracellular, both ways: lathosterol.